# Microbial metabolism in diverse environments - Escherichia coli K-12 MDS42 (part 1 of 2)
KEGG pathway ecok01120
Organism: Escherichia coli K-12 MDS42 (Prokaryotes > Bacteria > Enterobacteria > Escherichia)
Genes are placed on KEGG's reference pathway by orthology. The organism may not use every step.
Class: Pathway map

## Pentose phosphate pathway (Pentose phosphate cycle) (module M00004, complete in this genome)
1. beta-D-Glucose 6-phosphate <=> D-Glucono-1,5-lactone 6-phosphate. beta-D-Glucose 6-phosphate + NADP+ <=> D-Glucono-1,5-lactone 6-phosphate + NADPH + H+ (R02736, EC 1.1.1.363, 1.1.1.49). Catalysed by glucose-6-phosphate 1-dehydrogenase: zwf (ECMDS42_1529). Alternatively: beta-D-Glucose 6-phosphate + NAD+ <=> D-Glucono-1,5-lactone 6-phosphate + NADH + H+ (R10907, EC 1.1.1.363). Catalysed by glucose-6-phosphate 1-dehydrogenase: zwf.
2. D-Glucono-1,5-lactone 6-phosphate <=> 6-Phospho-D-gluconate. D-Glucono-1,5-lactone 6-phosphate + H2O <=> 6-Phospho-D-gluconate (R02035, EC 3.1.1.31). Catalysed by 6-phosphogluconolactonase: ybhE (ECMDS42_0617).
3. 6-Phospho-D-gluconate <=> D-Ribulose 5-phosphate. 6-Phospho-D-gluconate + NADP+ <=> D-Ribulose 5-phosphate + CO2 + NADPH + H+ (R01528, EC 1.1.1.44). Catalysed by 6-phosphogluconate dehydrogenase: gnd (ECMDS42_1643). Alternatively: 6-Phospho-D-gluconate + NAD+ <=> D-Ribulose 5-phosphate + CO2 + NADH + H+ (R10221, EC 1.1.1.343). Catalysed by 6-phosphogluconate dehydrogenase: gnd.
4. D-Ribulose 5-phosphate <=> D-Xylulose 5-phosphate (R01529, EC 5.1.3.1). Catalysed by ribulose-phosphate 3-epimerase: rpe (ECMDS42_2832).
5. From the product of step 3: D-Ribulose 5-phosphate <=> D-Ribose 5-phosphate. D-Ribose 5-phosphate <=> D-Ribulose 5-phosphate (R01056, EC 5.3.1.6). Catalysed by ribose 5-phosphate isomerase A: rpiA (ECMDS42_2414); ribose 5-phosphate isomerase B: rpiB (ECMDS42_3529).
6. D-Ribose 5-phosphate + D-Xylulose 5-phosphate <=> Sedoheptulose 7-phosphate + D-Glyceraldehyde 3-phosphate. Sedoheptulose 7-phosphate + D-Glyceraldehyde 3-phosphate <=> D-Ribose 5-phosphate + D-Xylulose 5-phosphate (R01641, EC 2.2.1.1). Catalysed by transketolase: tktB (ECMDS42_2007), tktA (ECMDS42_2434).
7. Sedoheptulose 7-phosphate + D-Glyceraldehyde 3-phosphate <=> D-Erythrose 4-phosphate + D-Fructose 6-phosphate (R08575, EC 2.2.1.2). Catalysed by transaldolase: talB (ECMDS42_0008), talA (ECMDS42_2006).
8. D-Erythrose 4-phosphate + D-Xylulose 5-phosphate <=> D-Fructose 6-phosphate + D-Glyceraldehyde 3-phosphate. D-Fructose 6-phosphate + D-Glyceraldehyde 3-phosphate <=> D-Erythrose 4-phosphate + D-Xylulose 5-phosphate (R01067, EC 2.2.1.1). Catalysed by transketolase: tktB, tktA.
9. D-Fructose 6-phosphate <=> alpha-D-Glucose 6-phosphate. alpha-D-Glucose 6-phosphate <=> D-Fructose 6-phosphate (R13199, EC 5.3.1.9). Catalysed by glucose-6-phosphate isomerase: pgi (ECMDS42_3463).
10. alpha-D-Glucose 6-phosphate <=> beta-D-Glucose 6-phosphate (R02739, EC 5.1.3.15, 5.3.1.9). Catalysed by glucose-6-phosphate 1-epimerase: yeaD (ECMDS42_1455); glucose-6-phosphate isomerase: pgi.

## Trans-cinnamate degradation, trans-cinnamate => acetyl-CoA (module M00545, complete in this genome)
1. trans-Cinnamate <=> cis-3-(3-Carboxyethenyl)-3,5-cyclohexadiene-1,2-diol. trans-Cinnamate + Oxygen + NADH + H+ <=> cis-3-(3-Carboxyethenyl)-3,5-cyclohexadiene-1,2-diol + NAD+ (R06783, EC 1.14.12.19). Catalysed by 3-phenylpropionate/trans-cinnamate dioxygenase ferredoxin reductase component: hcaD (ECMDS42_2086); 3-phenylpropionate/trans-cinnamate dioxygenase subunit alpha: hcaE (ECMDS42_2082); 3-phenylpropionate/trans-cinnamate dioxygenase subunit beta: hcaF (ECMDS42_2083); 3-phenylpropionate/trans-cinnamate dioxygenase ferredoxin component: hcaC (ECMDS42_2084).
2. cis-3-(3-Carboxyethenyl)-3,5-cyclohexadiene-1,2-diol <=> trans-2,3-Dihydroxycinnamate. cis-3-(3-Carboxyethenyl)-3,5-cyclohexadiene-1,2-diol + NAD+ <=> trans-2,3-Dihydroxycinnamate + NADH + H+ (R06785, EC 1.3.1.87). Catalysed by 2,3-dihydroxy-2,3-dihydrophenylpropionate dehydrogenase: hcaB (ECMDS42_2085).
3. From the substrate of step 1: trans-Cinnamate => trans-3-Hydroxycinnamate. Reaction R06781. No gene is listed for this step.
4. trans-3-Hydroxycinnamate <=> trans-2,3-Dihydroxycinnamate. trans-3-Hydroxycinnamate + Oxygen + NADH + H+ <=> trans-2,3-Dihydroxycinnamate + H2O + NAD+ (R06787, EC 1.14.13.127). Catalysed by 3-(3-hydroxy-phenyl)propionate hydroxylase: mhpA (ECMDS42_0269).
5. trans-2,3-Dihydroxycinnamate <=> 2-Hydroxy-6-ketononatrienedioate. trans-2,3-Dihydroxycinnamate + Oxygen <=> 2-Hydroxy-6-ketononatrienedioate (R06788, EC 1.13.11.16). Catalysed by 2,3-dihydroxyphenylpropionate 1,2-dioxygenase: mhpB (ECMDS42_0270).
6. 2-Hydroxy-6-ketononatrienedioate <=> 2-Hydroxy-2,4-pentadienoate. 2-Hydroxy-6-ketononatrienedioate + H2O <=> 2-Hydroxy-2,4-pentadienoate + Fumarate (R06789, EC 3.7.1.14). Catalysed by 2-hydroxy-6-oxonona-2,4-dienedioate hydrolase: mhpC (ECMDS42_0271).
7. 2-Hydroxy-2,4-pentadienoate <=> 4-Hydroxy-2-oxopentanoate. 2-Hydroxy-2,4-pentadienoate + H2O <=> 4-Hydroxy-2-oxopentanoate (R02601, EC 4.2.1.80). Catalysed by 2-keto-4-pentenoate hydratase: mhpD (ECMDS42_0272).
8. 4-Hydroxy-2-oxopentanoate <=> Acetaldehyde. Acetaldehyde + Pyruvate <=> 4-Hydroxy-2-oxopentanoate (R00750, EC 4.1.3.39). Catalysed by 4-hydroxy 2-oxovalerate aldolase: mhpE (ECMDS42_0274).
9. Acetaldehyde <=> Acetyl-CoA. Acetaldehyde + CoA + NAD+ <=> Acetyl-CoA + NADH + H+ (R00228, EC 1.2.1.10). Catalysed by aldehyde dehydrogenase: eutE (ECMDS42_1997); acetaldehyde dehydrogenase / alcohol dehydrogenase: adhE (ECMDS42_1036); acetaldehyde dehydrogenase: mhpF (ECMDS42_0273).

## Methylcitrate cycle (module M00982, complete in this genome)
1. Oxaloacetate + Propanoyl-CoA <=> 2-Methylcitrate. 2-Methylcitrate + CoA <=> Propanoyl-CoA + Oxaloacetate + H2O (R00931, EC 2.3.3.5). Catalysed by 2-methylcitrate synthase: prpC (ECMDS42_0255).
2. 2-Methylcitrate <=> 2-Methyl-trans-aconitate. Reaction R11263. No gene is listed for this step.
3. 2-Methyl-trans-aconitate <=> (Z)-But-2-ene-1,2,3-tricarboxylate. Reaction R11264. No gene is listed for this step.
- Alternative to steps 2-3: 2-Methylcitrate <=> (Z)-But-2-ene-1,2,3-tricarboxylate. 2-Methylcitrate <=> (Z)-But-2-ene-1,2,3-tricarboxylate + H2O (R04424, EC 4.2.1.79). Catalysed by 2-methylcitrate dehydratase: prpD (ECMDS42_0256).
4. (Z)-But-2-ene-1,2,3-tricarboxylate <=> (2S,3R)-3-Hydroxybutane-1,2,3-tricarboxylate. (2S,3R)-3-Hydroxybutane-1,2,3-tricarboxylate <=> (Z)-But-2-ene-1,2,3-tricarboxylate + H2O (R04425, EC 4.2.1.99). Catalysed by aconitate hydratase 2 / 2-methylisocitrate dehydratase: acnB (ECMDS42_0109); aconitate hydratase A / 2-methylisocitrate dehydratase: acnA (ECMDS42_1074).
5. (2S,3R)-3-Hydroxybutane-1,2,3-tricarboxylate <=> Succinate. (2S,3R)-3-Hydroxybutane-1,2,3-tricarboxylate <=> Pyruvate + Succinate (R00409, EC 4.1.3.30). Catalysed by isocitrate/methylisocitrate lyase: aceA (ECMDS42_3453); methylisocitrate lyase: prpB (ECMDS42_0254).
6. Succinate <=> Fumarate. Quinone + Succinate <=> Hydroquinone + Fumarate (R02164, EC 1.3.5.1). Catalysed by succinate dehydrogenase flavoprotein subunit: sdhA (ECMDS42_0573); succinate dehydrogenase iron-sulfur subunit: sdhB (ECMDS42_0574); succinate dehydrogenase cytochrome b subunit: sdhC (ECMDS42_0571); succinate dehydrogenase membrane anchor subunit: sdhD (ECMDS42_0572); succinate dehydrogenase flavoprotein subunit: frdA (ECMDS42_3596); succinate dehydrogenase iron-sulfur subunit: frdB (ECMDS42_3595); succinate dehydrogenase subunit C: frdC (ECMDS42_3594); succinate dehydrogenase subunit D: frdD (ECMDS42_3593).
7. Fumarate <=> (S)-Malate. (S)-Malate <=> Fumarate + H2O (R01082, EC 4.2.1.2). Catalysed by fumarate hydratase D: ydhZ (ECMDS42_1346); fumarate hydratase, class I: fumA (ECMDS42_1282), fumB (ECMDS42_3561); fumarate hydratase, class II: fumC (ECMDS42_1281); fumarate hydratase E: yggD (ECMDS42_2429).
8. (S)-Malate <=> Oxaloacetate. (S)-Malate + NAD+ <=> Oxaloacetate + NADH + H+ (R00342, EC 1.1.1.37). Catalysed by malate dehydrogenase: mdh (ECMDS42_2700). Alternatively: (S)-Malate + Quinone <=> Oxaloacetate + Hydroquinone (R00361, EC 1.1.5.4). Catalysed by malate dehydrogenase (quinone): mqo (ECMDS42_1777).

## Ascorbate degradation, ascorbate => D-xylulose-5P (module M00550, complete in this genome)
1. Ascorbate <=> L-Ascorbate 6-phosphate. Protein N(pi)-phospho-L-histidine + Ascorbate <=> Protein histidine + L-Ascorbate 6-phosphate (R07671, EC 2.7.1.194). Catalysed by ascorbate PTS system EIIA or EIIAB component: ulaC (ECMDS42_3637); ascorbate PTS system EIIB component: ulaB (ECMDS42_3636); ascorbate PTS system EIIC component: ulaA (ECMDS42_3635).
2. L-Ascorbate 6-phosphate <=> 3-Dehydro-L-gulonate 6-phosphate. L-Ascorbate 6-phosphate + H2O <=> 3-Dehydro-L-gulonate 6-phosphate (R07677, EC 3.1.1.-). Catalysed by L-ascorbate 6-phosphate lactonase: ulaG (ECMDS42_3634).
3. 3-Dehydro-L-gulonate 6-phosphate <=> L-Xylulose 5-phosphate. 3-Dehydro-L-gulonate 6-phosphate + H+ <=> L-Xylulose 5-phosphate + CO2 (R07125, EC 4.1.1.85). Catalysed by 3-dehydro-L-gulonate-6-phosphate decarboxylase: sgbH (ECMDS42_3018), ulaD (ECMDS42_3638).
4. L-Xylulose 5-phosphate <=> L-Ribulose 5-phosphate. L-Ribulose 5-phosphate <=> L-Xylulose 5-phosphate (R03244, EC 5.1.3.22). Catalysed by L-ribulose-5-phosphate 3-epimerase: sgbU (ECMDS42_3019), ulaE (ECMDS42_3639).
5. L-Ribulose 5-phosphate <=> D-Xylulose 5-phosphate (R05850, EC 5.1.3.4). Catalysed by L-ribulose-5-phosphate 4-epimerase: araD (ECMDS42_0054), sgbE (ECMDS42_3020), ulaF (ECMDS42_3640).

## Galacturonate degradation, bacteria, galacturonate => pyruvate + glyceraldehyde-3P (module M00631, complete in this genome)
1. D-Galacturonate <=> D-Tagaturonate (R01983, EC 5.3.1.12). Catalysed by glucuronate isomerase: uxaC (ECMDS42_2562).
2. D-Tagaturonate <=> D-Altronate. D-Altronate + NAD+ <=> D-Tagaturonate + NADH + H+ (R02555, EC 1.1.1.58). Catalysed by tagaturonate reductase: uxaB (ECMDS42_1232).
3. D-Altronate <=> 2-Dehydro-3-deoxy-D-gluconate. D-Altronate <=> 2-Dehydro-3-deoxy-D-gluconate + H2O (R01540, EC 4.2.1.7). Catalysed by altronate hydrolase: uxaA (ECMDS42_2561).
4. 2-Dehydro-3-deoxy-D-gluconate <=> 2-Dehydro-3-deoxy-6-phospho-D-gluconate. ATP + 2-Dehydro-3-deoxy-D-gluconate <=> ADP + 2-Dehydro-3-deoxy-6-phospho-D-gluconate (R01541, EC 2.7.1.45). Catalysed by 2-dehydro-3-deoxygluconokinase: kdgK (ECMDS42_2961).
5. 2-Dehydro-3-deoxy-6-phospho-D-gluconate <=> Pyruvate + D-Glyceraldehyde 3-phosphate. 2-Dehydro-3-deoxy-6-phospho-D-gluconate <=> D-Glyceraldehyde 3-phosphate + Pyruvate (R05605, EC 4.1.2.14). Catalysed by 2-dehydro-3-deoxyphosphogluconate aldolase / (4S)-4-hydroxy-2-oxoglutarate aldolase: eda (ECMDS42_1527).

## Assimilatory sulfate reduction, sulfate => H2S (module M00176, complete in this genome)
1. Sulfate <=> Adenylyl sulfate. ATP + Sulfate <=> Diphosphate + Adenylyl sulfate (R00529, EC 2.7.7.4). Catalysed by sulfate adenylyltransferase subunit 1: cysN (ECMDS42_2256); sulfate adenylyltransferase subunit 2: cysD (ECMDS42_2257).
2. Adenylyl sulfate <=> 3'-Phosphoadenylyl sulfate. ATP + Adenylyl sulfate <=> ADP + 3'-Phosphoadenylyl sulfate (R00509, EC 2.7.1.25). Catalysed by adenylylsulfate kinase: cysC (ECMDS42_2255).
3. 3'-Phosphoadenylyl sulfate <=> Sulfite. Thioredoxin + 3'-Phosphoadenylyl sulfate <=> Thioredoxin disulfide + Sulfite + Adenosine 3',5'-bisphosphate (R02021, EC 1.8.4.8). Catalysed by phosphoadenosine phosphosulfate reductase: cysH (ECMDS42_2267).
4. Sulfite <=> Hydrogen sulfide. Hydrogen sulfide + 3 NADP+ + 3 H2O <=> Sulfite + 3 NADPH + 3 H+ (R00858, EC 1.8.1.2). Catalysed by sulfite reductase (NADPH) flavoprotein alpha-component: cysJ (ECMDS42_2269); sulfite reductase (NADPH) hemoprotein beta-component: cysI (ECMDS42_2268).

## Dissimilatory nitrate reduction, nitrate => ammonia (module M00530, complete in this genome)
1. Nitrate => Nitrite. Nitrite + Acceptor + H2O <=> Nitrate + Reduced acceptor (R00798, EC 1.7.99.-). Catalysed by nitrate reductase / nitrite oxidoreductase, alpha subunit: narG (ECMDS42_1017), narZ (ECMDS42_1180); nitrate reductase / nitrite oxidoreductase, beta subunit: narH (ECMDS42_1018), narY (ECMDS42_1179); nitrate reductase gamma subunit: narI (ECMDS42_1020), narV (ECMDS42_1177); nitrate reductase (cytochrome): napA (ECMDS42_1773); nitrate reductase (cytochrome), electron transfer subunit: napB (ECMDS42_1770). Alternatively: Nitrate + Hydroquinone <=> Nitrite + Quinone + H2O (R09497, EC 1.7.5.1). Catalysed by nitrate reductase / nitrite oxidoreductase, alpha subunit: narG, narZ; nitrate reductase / nitrite oxidoreductase, beta subunit: narH, narY; nitrate reductase gamma subunit: narI, narV. Alternatively: 2 Ferrocytochrome + Nitrate <=> 2 Ferricytochrome + Nitrite + H2O (R03071, EC 1.9.6.1). Catalysed by nitrate reductase (cytochrome): napA.
2. Nitrite <=> Ammonia. Ammonia + 3 NAD+ + 2 H2O <=> Nitrite + 3 NADH + 3 H+ (R00787, EC 1.7.1.15). Catalysed by nitrite reductase (NADH) large subunit: nirB (ECMDS42_2812); nitrite reductase (NADH) small subunit: nirD (ECMDS42_2813). Alternatively: Ammonia + 2 H2O + 6 Ferricytochrome c <=> Nitrite + 6 Ferrocytochrome c + 6 H+ (R05712, EC 1.7.2.2). Catalysed by nitrite reductase (cytochrome c-552): nrfA (ECMDS42_3509).

## Phosphate acetyltransferase-acetate kinase pathway, acetyl-CoA => acetate (module M00579, complete in this genome)
1. Acetyl-CoA <=> Acetyl phosphate. Acetyl-CoA + Orthophosphate <=> CoA + Acetyl phosphate (R00230, EC 2.3.1.8). Catalysed by phosphate acetyltransferase: pta (ECMDS42_1868).
2. Acetyl phosphate <=> Acetate. ATP + Acetate <=> ADP + Acetyl phosphate (R00315, EC 2.7.2.1). Catalysed by acetate kinase: ackA (ECMDS42_1867).

## Reductive pentose phosphate cycle (Calvin cycle) (module M00165, partly present)
1. CO2 + D-Ribulose 1,5-bisphosphate <=> 3-Phospho-D-glycerate. Reaction R00024. No gene is listed for this step.
2. 3-Phospho-D-glycerate <=> 3-Phospho-D-glyceroyl phosphate. ATP + 3-Phospho-D-glycerate <=> ADP + 3-Phospho-D-glyceroyl phosphate (R01512, EC 2.7.2.3). Catalysed by phosphoglycerate kinase: pgk (ECMDS42_2426).
3. 3-Phospho-D-glyceroyl phosphate <=> D-Glyceraldehyde 3-phosphate. D-Glyceraldehyde 3-phosphate + Orthophosphate + NAD+ <=> 3-Phospho-D-glyceroyl phosphate + NADH + H+ (R01061, EC 1.2.1.12). Catalysed by glyceraldehyde 3-phosphate dehydrogenase (phosphorylating): gapA (ECMDS42_1454).
4. D-Glyceraldehyde 3-phosphate <=> Glycerone phosphate (R01015, EC 5.3.1.1). Catalysed by triosephosphate isomerase (TIM): tpiA (ECMDS42_3357).
5. D-Glyceraldehyde 3-phosphate + Glycerone phosphate <=> D-Fructose 1,6-bisphosphate. D-Fructose 1,6-bisphosphate <=> Glycerone phosphate + D-Glyceraldehyde 3-phosphate (R01068, EC 4.1.2.13). Catalysed by fructose-bisphosphate aldolase, class II: fbaA (ECMDS42_2425); fructose-bisphosphate aldolase, class I: fbaB (ECMDS42_1663).
6. D-Fructose 1,6-bisphosphate <=> D-Fructose 6-phosphate. D-Fructose 1,6-bisphosphate + H2O <=> D-Fructose 6-phosphate + Orthophosphate (R00762, EC 3.1.3.11). Catalysed by fructose-1,6-bisphosphatase II: yggF (ECMDS42_2430), glpX (ECMDS42_3363); fructose-1,6-bisphosphatase I: fbp (ECMDS42_3673).
7. D-Fructose 6-phosphate + D-Glyceraldehyde 3-phosphate <=> D-Erythrose 4-phosphate + D-Xylulose 5-phosphate. Reaction R01067 (tktB, tktA), as in step 8 of module M00004.
8. D-Erythrose 4-phosphate + Glycerone phosphate <=> Sedoheptulose 1,7-bisphosphate. Sedoheptulose 1,7-bisphosphate <=> Glycerone phosphate + D-Erythrose 4-phosphate (R01829, EC 4.1.2.13). Catalysed by fructose-bisphosphate aldolase, class II: fbaA; fructose-bisphosphate aldolase, class I: fbaB.
9. From the product of step 7: D-Erythrose 4-phosphate + D-Fructose 6-phosphate <=> Sedoheptulose 7-phosphate + D-Glyceraldehyde 3-phosphate. Reaction R08575 (talB, talA), as in step 7 of module M00004.
10. From the product of step 8: Sedoheptulose 1,7-bisphosphate <=> Sedoheptulose 7-phosphate. Reaction R01845. No gene is listed for this step.
11. Sedoheptulose 7-phosphate + D-Glyceraldehyde 3-phosphate <=> D-Ribose 5-phosphate + D-Xylulose 5-phosphate. Reaction R01641 (tktB, tktA), as in step 6 of module M00004.
12. D-Ribose 5-phosphate <=> D-Ribulose 5-phosphate. Reaction R01056 (rpiA, rpiB), as in step 5 of module M00004.
13. From the product of step 11: D-Xylulose 5-phosphate <=> D-Ribulose 5-phosphate. Reaction R01529 (rpe), as in step 4 of module M00004.
14. D-Ribulose 5-phosphate <=> D-Ribulose 1,5-bisphosphate. ATP + D-Ribulose 5-phosphate <=> ADP + D-Ribulose 1,5-bisphosphate (R01523, EC 2.7.1.19). Catalysed by phosphoribulokinase: prkB (ECMDS42_2802).

## Reductive citrate cycle (Arnon-Buchanan cycle) (module M00173, partly present)
1. Acetyl-CoA <=> Pyruvate. Reaction R01196 or R10866. No gene is listed for this step.
2. Pyruvate <=> Phosphoenolpyruvate. ATP + Pyruvate + H2O <=> AMP + Phosphoenolpyruvate + Orthophosphate (R00199, EC 2.7.9.2). Catalysed by pyruvate, water dikinase: pps (ECMDS42_1375).
3. Phosphoenolpyruvate <=> Oxaloacetate. Orthophosphate + Oxaloacetate <=> H2O + Phosphoenolpyruvate + CO2 (R00345, EC 4.1.1.31). Catalysed by phosphoenolpyruvate carboxylase: ppc (ECMDS42_3393).
4. Oxaloacetate <=> (S)-Malate. Reaction R00342 (mdh), as in step 8 of module M00982.
5. (S)-Malate <=> Fumarate. Reaction R01082 (ydhZ, fumA, fumB, fumC, yggD), as in step 7 of module M00982.
6. Fumarate <=> Succinate. Reaction R02164 (sdhA, sdhB, sdhC, sdhD, frdA, frdB, frdC, frdD), as in step 6 of module M00982.
7. Succinate <=> Succinyl-CoA. ATP + Succinate + CoA <=> ADP + Orthophosphate + Succinyl-CoA (R00405, EC 6.2.1.5). Catalysed by succinyl-CoA synthetase alpha subunit: sucD (ECMDS42_0578); succinyl-CoA synthetase beta subunit: sucC (ECMDS42_0577).
8. Succinyl-CoA <=> 2-Oxoglutarate. Reaction R01197. No gene is listed for this step.
9. 2-Oxoglutarate <=> Isocitrate. Isocitrate + NADP+ <=> 2-Oxoglutarate + CO2 + NADPH + H+ (R00267, EC 1.1.1.42). Catalysed by isocitrate dehydrogenase: icd (ECMDS42_0957).
10. Isocitrate <=> cis-Aconitate. Isocitrate <=> cis-Aconitate + H2O (R01900, EC 4.2.1.3). Catalysed by aconitate hydratase 2 / 2-methylisocitrate dehydratase: acnB; aconitate hydratase A / 2-methylisocitrate dehydratase: acnA.
11. cis-Aconitate <=> Citrate. Citrate <=> cis-Aconitate + H2O (R01325, EC 4.2.1.3). Catalysed by aconitate hydratase 2 / 2-methylisocitrate dehydratase: acnB; aconitate hydratase A / 2-methylisocitrate dehydratase: acnA.
12. Citrate <=> (3S)-Citryl-CoA. Reaction R01322. No gene is listed for this step.
13. (3S)-Citryl-CoA <=> Oxaloacetate + Acetyl-CoA. Reaction R00354. No gene is listed for this step.

## Lysine degradation, bacteria, L-lysine => succinate (module M00956, partly present)
1. L-Lysine <=> Cadaverine. L-Lysine <=> Cadaverine + CO2 (R00462, EC 4.1.1.18). Catalysed by lysine decarboxylase: ldcC (ECMDS42_0173), cadA (ECMDS42_3571).
2. Cadaverine <=> 5-Aminopentanal. Cadaverine + 2-Oxoglutarate <=> 5-Aminopentanal + L-Glutamate (R12214, EC 2.6.1.82). Catalysed by putrescine aminotransferase: ygjG (ECMDS42_2542).
3. 5-Aminopentanal <=> 5-Aminopentanoate. 5-Aminopentanal + NAD+ + H2O <=> 5-Aminopentanoate + NADH + H+ (R12215, EC 1.2.1.19). Catalysed by aminobutyraldehyde dehydrogenase: ydcW (ECMDS42_1163).
4. 5-Aminopentanoate <=> 5-Oxopentanoate. 5-Aminopentanoate + 2-Oxoglutarate <=> 5-Oxopentanoate + L-Glutamate (R02274, EC 2.6.1.48). Catalysed by 4-aminobutyrate aminotransferase / (S)-3-amino-2-methylpropionate transaminase / 5-aminovalerate transaminase: gabT (ECMDS42_2166).
5. 5-Oxopentanoate <=> Glutarate. 5-Oxopentanoate + NAD+ + H2O <=> Glutarate + NADH + H+ (R02401, EC 1.2.1.20). Catalysed by succinate-semialdehyde dehydrogenase / glutarate-semialdehyde dehydrogenase: gabD (ECMDS42_2165).
6. Glutarate + 2-Oxoglutarate <=> (S)-2-Hydroxyglutarate + Succinate. Reaction R12216. No gene is listed for this step.
7. (S)-2-Hydroxyglutarate <=> 2-Oxoglutarate. Reaction R12217. No gene is listed for this step.

## Further reactions
- Acetyl-CoA <=> Malonyl-CoA. ATP + Acetyl-CoA + HCO3- <=> ADP + Orthophosphate + Malonyl-CoA (R00742, EC 6.4.1.2). Catalysed by acetyl-CoA carboxylase, biotin carboxylase subunit: accC (ECMDS42_2718); acetyl-CoA carboxylase carboxyl transferase subunit alpha: accA (ECMDS42_0172); acetyl-CoA carboxylase carboxyl transferase subunit beta: accD (ECMDS42_1887); acetyl-CoA carboxylase biotin carboxyl carrier protein: accB (ECMDS42_2717).
- 3-Hydroxypropionyl-CoA <=> Propenoyl-CoA. 3-Hydroxypropionyl-CoA <=> Propenoyl-CoA + H2O (R03045, EC 4.2.1.17). Catalysed by 3-hydroxyacyl-CoA dehydrogenase / enoyl-CoA hydratase / 3-hydroxybutyryl-CoA epimerase: yfcX (ECMDS42_1912); 3-hydroxyacyl-CoA dehydrogenase / enoyl-CoA hydratase / 3-hydroxybutyryl-CoA epimerase / enoyl-CoA isomerase: fadB (ECMDS42_3284).
- Propenoyl-CoA <=> Propanoyl-CoA. Propanoyl-CoA + NADP+ <=> Propenoyl-CoA + NADPH + H+ (R00919, EC 1.3.1.-). Catalysed by acrylyl-CoA reductase (NADPH): yhdH (ECMDS42_2716).
- (R)-Methylmalonyl-CoA <=> Succinyl-CoA (R00833, EC 5.4.99.2). Catalysed by methylmalonyl-CoA mutase: yliK (ECMDS42_2417).
- Crotonoyl-CoA <=> (S)-3-Hydroxybutanoyl-CoA. (S)-3-Hydroxybutanoyl-CoA <=> Crotonoyl-CoA + H2O (R03026, EC 4.2.1.17). Catalysed by 3-hydroxyacyl-CoA dehydrogenase / enoyl-CoA hydratase / 3-hydroxybutyryl-CoA epimerase: yfcX; 3-hydroxyacyl-CoA dehydrogenase / enoyl-CoA hydratase / 3-hydroxybutyryl-CoA epimerase / enoyl-CoA isomerase: fadB.
- (S)-3-Hydroxybutanoyl-CoA <=> Acetoacetyl-CoA. (S)-3-Hydroxybutanoyl-CoA + NAD+ <=> Acetoacetyl-CoA + NADH + H+ (R01975, EC 1.1.1.35). Catalysed by 3-hydroxyacyl-CoA dehydrogenase / enoyl-CoA hydratase / 3-hydroxybutyryl-CoA epimerase: yfcX; 3-hydroxyacyl-CoA dehydrogenase / enoyl-CoA hydratase / 3-hydroxybutyryl-CoA epimerase / enoyl-CoA isomerase: fadB.
- Acetoacetyl-CoA <=> Acetyl-CoA. 2 Acetyl-CoA <=> CoA + Acetoacetyl-CoA (R00238, EC 2.3.1.16, 2.3.1.9). Catalysed by acetyl-CoA C-acetyltransferase: atoB (ECMDS42_1792), yqeF (ECMDS42_2352); acetyl-CoA acyltransferase: yfcY (ECMDS42_1913), fadA (ECMDS42_3283).
- Oxaloacetate + Acetyl-CoA <=> Citrate. Citrate + CoA <=> Acetyl-CoA + H2O + Oxaloacetate (R00351, EC 2.3.3.1, 2.3.3.5). Catalysed by citrate synthase: gltA (ECMDS42_0570); 2-methylcitrate synthase: prpC.
- Isocitrate <=> Oxalosuccinate. Isocitrate + NADP+ <=> Oxalosuccinate + NADPH + H+ (R01899, EC 1.1.1.42). Catalysed by isocitrate dehydrogenase: icd.
- Oxalosuccinate <=> 2-Oxoglutarate. Oxalosuccinate <=> 2-Oxoglutarate + CO2 (R00268, EC 1.1.1.42). Catalysed by isocitrate dehydrogenase: icd.
- 2-Oxoglutarate <=> L-Glutamate. L-Glutamate + NADP+ + H2O <=> 2-Oxoglutarate + Ammonia + NADPH + H+ (R00248, EC 1.4.1.13, 1.4.1.4). Catalysed by glutamate dehydrogenase (NADP+): gdhA (ECMDS42_1436); glutamate synthase (NADPH) large chain: gltB (ECMDS42_2681); glutamate synthase (NADPH) small chain: gltD (ECMDS42_2682).
- L-Lysine <=> D-Lysine (R00460, EC 5.1.1.10). Catalysed by amino-acid racemase: ygeA (ECMDS42_2348).
- 2-Oxoadipate <=> (R)-2-Hydroxyglutarate. 2-Oxoadipate + Oxygen <=> (R)-2-Hydroxyglutarate + CO2 (R13011, EC 1.13.11.93). Catalysed by 2-oxoadipate dioxygenase/decarboxylase: ydcJ (ECMDS42_1140).
- (R)-2-Hydroxyglutarate <=> 2-Oxoglutarate (R13036, EC 1.1.-.-). Catalysed by (R)-2-hydroxyglutarate dehydrogenase: ydiJ (ECMDS42_1359).
- Glycine <=> L-Serine. 5,10-Methylenetetrahydrofolate + Glycine + H2O <=> Tetrahydrofolate + L-Serine (R00945, EC 2.1.2.1). Catalysed by glycine hydroxymethyltransferase: glyA (ECMDS42_2095).
- Hydroxypyruvate <=> D-Glycerate. D-Glycerate + NAD+ <=> Hydroxypyruvate + NADH + H+ (R01388, EC 1.1.1.81). Catalysed by glyoxylate/hydroxypyruvate/2-ketogluconate reductase: tiaE (ECMDS42_2990); glyoxylate/hydroxypyruvate reductase: ycdW (ECMDS42_0868).
- D-Glycerate <=> 2-Phospho-D-glycerate. D-Glycerate + ATP <=> 2-Phospho-D-glycerate + ADP (R08572, EC 2.7.1.165). Catalysed by glycerate 2-kinase: glxK (ECMDS42_0407), garK (ECMDS42_2591).
- 2-Phospho-D-glycerate <=> Phosphoenolpyruvate. 2-Phospho-D-glycerate <=> Phosphoenolpyruvate + H2O (R00658, EC 4.2.1.11). Catalysed by enolase 1/2/3: eno (ECMDS42_2283).
- 5-Carboxy-2-pentenoyl-CoA <=> (3S)-3-Hydroxyadipyl-CoA. 5-Carboxy-2-pentenoyl-CoA + H2O <=> (3S)-3-Hydroxyadipyl-CoA (R06942, EC 4.2.1.17). Catalysed by 3-hydroxyacyl-CoA dehydrogenase / enoyl-CoA hydratase / 3-hydroxybutyryl-CoA epimerase: yfcX; 3-hydroxyacyl-CoA dehydrogenase / enoyl-CoA hydratase / 3-hydroxybutyryl-CoA epimerase / enoyl-CoA isomerase: fadB.
- (3S)-3-Hydroxyadipyl-CoA <=> 3-Oxoadipyl-CoA. (3S)-3-Hydroxyadipyl-CoA + NAD+ <=> 3-Oxoadipyl-CoA + NADH + H+ (R06941, EC 1.1.1.35). Catalysed by 3-hydroxyacyl-CoA dehydrogenase / enoyl-CoA hydratase / 3-hydroxybutyryl-CoA epimerase: yfcX; 3-hydroxyacyl-CoA dehydrogenase / enoyl-CoA hydratase / 3-hydroxybutyryl-CoA epimerase / enoyl-CoA isomerase: fadB.
- 3-Oxoadipyl-CoA <=> Succinyl-CoA. Succinyl-CoA + Acetyl-CoA <=> CoA + 3-Oxoadipyl-CoA (R00829, EC 2.3.1.16). Catalysed by acetyl-CoA acyltransferase: yfcY, fadA.
- Acetate <=> Acetyl-CoA. ATP + Acetate + CoA <=> AMP + Diphosphate + Acetyl-CoA (R00235, EC 6.2.1.1). Catalysed by acetyl-CoA synthetase: acs (ECMDS42_3508).
- CO2 <=> Formate. CO2 + Hydrogen <=> Formate (R12754, EC 1.17.98.5). Catalysed by formate dehydrogenase (hydrogenase) / hydrogen-dependent carbon dioxide reductase: fdhF (ECMDS42_3518).
- 10-Formyltetrahydrofolate <=> 5,10-Methenyltetrahydrofolate. 5,10-Methenyltetrahydrofolate + H2O <=> 10-Formyltetrahydrofolate + H+ (R01655, EC 3.5.4.9). Catalysed by methylenetetrahydrofolate dehydrogenase (NADP+) / methenyltetrahydrofolate cyclohydrolase: folD (ECMDS42_0424).
- 5,10-Methenyltetrahydrofolate <=> 5,10-Methylenetetrahydrofolate. 5,10-Methylenetetrahydrofolate + NADP+ <=> 5,10-Methenyltetrahydrofolate + NADPH (R01220, EC 1.5.1.5). Catalysed by methylenetetrahydrofolate dehydrogenase (NADP+) / methenyltetrahydrofolate cyclohydrolase: folD.
- 5,10-Methylenetetrahydrofolate <=> 5-Methyltetrahydrofolate. 5-Methyltetrahydrofolate + NAD+ <=> 5,10-Methylenetetrahydrofolate + NADH + H+ (R07168, EC 1.5.1.54). Catalysed by methylenetetrahydrofolate reductase (NADH): metF (ECMDS42_3379).
- (2R)-3-Sulfolactate <=> 3-Sulfopyruvate. (2R)-3-Sulfolactate + NAD+ <=> 3-Sulfopyruvate + NADH + H+ (R07136, EC 1.1.1.37). Catalysed by malate dehydrogenase: mdh.
- D-Galactonate <=> 2-Dehydro-3-deoxy-D-galactonate. D-Galactonate <=> 2-Dehydro-3-deoxy-D-galactonate + H2O (R03033, EC 4.2.1.6). Catalysed by galactonate dehydratase: dgoD (ECMDS42_3128).
- L-Aspartate <=> 4-Phospho-L-aspartate. ATP + L-Aspartate <=> ADP + 4-Phospho-L-aspartate (R00480, EC 2.7.2.4). Catalysed by aspartate kinase: lysC (ECMDS42_3462); bifunctional aspartokinase / homoserine dehydrogenase 1: thrA (ECMDS42_0002); bifunctional aspartokinase / homoserine dehydrogenase 2: metL (ECMDS42_3378).
- 4-Phospho-L-aspartate <=> L-Aspartate 4-semialdehyde. L-Aspartate 4-semialdehyde + Orthophosphate + NADP+ <=> 4-Phospho-L-aspartate + NADPH + H+ (R02291, EC 1.2.1.11). Catalysed by aspartate-semialdehyde dehydrogenase: asd (ECMDS42_2878).
- D-Fructose 6-phosphate <=> D-Fructose 1,6-bisphosphate. ATP + D-Fructose 6-phosphate <=> ADP + D-Fructose 1,6-bisphosphate (R00756, EC 2.7.1.11). Catalysed by 6-phosphofructokinase 1: pfkA (ECMDS42_3354); 6-phosphofructokinase 2: pfkB (ECMDS42_1398).
- 6-Phospho-D-gluconate <=> 2-Dehydro-3-deoxy-6-phospho-D-gluconate. 6-Phospho-D-gluconate <=> 2-Dehydro-3-deoxy-6-phospho-D-gluconate + H2O (R02036, EC 4.2.1.12). Catalysed by phosphogluconate dehydratase: edd (ECMDS42_1528).
- Oxaloacetate <=> Phosphoenolpyruvate. ATP + Oxaloacetate <=> ADP + Phosphoenolpyruvate + CO2 (R00341, EC 4.1.1.49). Catalysed by phosphoenolpyruvate carboxykinase (ATP): pck (ECMDS42_2849).
- (S)-Malate <=> Pyruvate + CO2. (S)-Malate + NADP+ <=> Pyruvate + CO2 + NADPH + H+ (R00216, EC 1.1.1.40). Catalysed by malate dehydrogenase (oxaloacetate-decarboxylating)(NADP+): maeB (ECMDS42_2005).
- Acetaldehyde <=> Acetate. Acetaldehyde + NADP+ + H2O <=> Acetate + NADPH + H+ (R00711, EC 1.2.1.-). Catalysed by aldehyde dehydrogenase: aldB (ECMDS42_3025).
- Ethylene glycol <=> Glycolaldehyde. Ethylene glycol + NAD+ <=> Glycolaldehyde + NADH + H+ (R01781, EC 1.1.1.77). Catalysed by lactaldehyde reductase: fucO (ECMDS42_2304).
- Glycolaldehyde <=> Glycolate. Glycolaldehyde + NAD+ + H2O <=> Glycolate + NADH + H+ (R01333, EC 1.2.1.21). Catalysed by lactaldehyde dehydrogenase / glycolaldehyde dehydrogenase: aldA (ECMDS42_1129).
- Glycolate <=> Glyoxylate. Glycolate + NADP+ <=> Glyoxylate + NADPH + H+ (R00465, EC 1.1.1.79). Catalysed by glyoxylate/hydroxypyruvate/2-ketogluconate reductase: tiaE; glyoxylate/hydroxypyruvate reductase: ycdW.
- Succinate + 2-Hydroxy-2,4-pentadienoate <=> 2-Hydroxy-6-oxonona-2,4-diene-1,9-dioate. 2-Hydroxy-2,4-pentadienoate + Succinate <=> 2-Hydroxy-6-oxonona-2,4-diene-1,9-dioate + H2O (R02603, EC 3.7.1.14). Catalysed by 2-hydroxy-6-oxonona-2,4-dienedioate hydrolase: mhpC.
- (S)-Malate <=> Glyoxylate. (S)-Malate + CoA <=> Acetyl-CoA + H2O + Glyoxylate (R00472, EC 2.3.3.9). Catalysed by malate synthase: aceB (ECMDS42_3452).
- Pyruvate <=> Phosphoenolpyruvate. ATP + Pyruvate <=> ADP + Phosphoenolpyruvate (R00200, EC 2.7.1.40). Catalysed by pyruvate kinase: pykF (ECMDS42_1347), pykA (ECMDS42_1531).
- Pyruvate <=> Acetyl-CoA. Pyruvate + CoA + NAD+ <=> Acetyl-CoA + CO2 + NADH + H+ (R00209, EC 1.2.1.104). Catalysed by pyruvate dehydrogenase E1 component: aceE (ECMDS42_0105); dihydrolipoyl dehydrogenase: lpd (ECMDS42_0107); pyruvate dehydrogenase E2 component (dihydrolipoyllysine-residue acetyltransferase): aceF (ECMDS42_0106).
- Pyruvate <=> Acetyl-CoA. Acetyl-CoA + Formate <=> CoA + Pyruvate (R00212, EC 2.3.1.54). Catalysed by formate C-acetyltransferase: pflB (ECMDS42_0755), tdcE (ECMDS42_2582).
- Succinate semialdehyde <=> Succinate. Succinate semialdehyde + NAD+ + H2O <=> Succinate + NADH + H+ (R00713, EC 1.2.1.16, 1.2.1.24). Catalysed by succinate-semialdehyde dehydrogenase / glutarate-semialdehyde dehydrogenase: gabD; succinate-semialdehyde dehydrogenase: yneI (ECMDS42_1236).
- Succinate semialdehyde <=> Succinate. Succinate semialdehyde + NADP+ + H2O <=> Succinate + NADPH + H+ (R00714, EC 1.2.1.16, 1.2.1.79). Catalysed by succinate-semialdehyde dehydrogenase / glutarate-semialdehyde dehydrogenase: gabD; succinate-semialdehyde dehydrogenase: yneI.
- L-Glutamate <=> L-Glutamine. 2 L-Glutamate + NADP+ <=> L-Glutamine + 2-Oxoglutarate + NADPH + H+ (R00114, EC 1.4.1.13). Catalysed by glutamate synthase (NADPH) large chain: gltB; glutamate synthase (NADPH) small chain: gltD.
- 2-Oxoglutarate <=> Succinyl-CoA. 2-Oxoglutarate + CoA + NAD+ <=> Succinyl-CoA + CO2 + NADH + H+ (R08549, EC 1.2.1.105). Catalysed by 2-oxoglutarate dehydrogenase E1 component: sucA (ECMDS42_0575); dihydrolipoyl dehydrogenase: lpd; 2-oxoglutarate dehydrogenase E2 component (dihydrolipoamide succinyltransferase): sucB (ECMDS42_0576).
- L-Glutamate <=> 4-Aminobutanoate. L-Glutamate <=> 4-Aminobutanoate + CO2 (R00261, EC 4.1.1.15). Catalysed by glutamate decarboxylase: gadB (ECMDS42_1205), gadA (ECMDS42_2952).
